Pyruvate metabolism in Moraxella catarrhalis BBH18
Subsystem of 1236608.7 (emmamglass/PATHGENN), a genome-scale metabolic model of Moraxella catarrhalis BBH18. It holds 8 reactions and 8 genes.
The model file names no subsystems; reactions are grouped by the subsystem or pathway that their identifiers have in BiGG, VMH, KEGG or MetaCyc, so a group may be only a fragment of its pathway.
Identifiers like mct:MCR_1434 are KEGG genes, often of other species, which seem to stand in for this genome's matching genes.

1. (R)-S-Lactoylglutathione methylglyoxal-lyase (isomerizing) (rxn38132_c), EC 4.4.1.5
   (R)-S-Lactoylglutathione <=> 2-Oxopropanal + GSH  (cytosol)
   Genes: mct:MCR_1434

2. Glyoxalase Ii (rxn33079_c), EC 3.1.2.6
   H2O + (R)-S-Lactoylglutathione <=> D-Lactate + GSH + H+  (cytosol)
   Genes: mct:MCR_1202

3. (R)-Lactate:ferricytochrome-c 2-oxidoreductase (rxn30364_c), EC 1.1.2.4
   2 Cytochrome c3+ + D-Lactate <=> Pyruvate + 2 H+ + 2 Cytochrome c2+  (cytosol)
   Genes: mct:MCR_0314

4. ATP:pyruvate, water phosphotransferase (rxn33266_c), EC 2.7.9.2
   H2O + ATP + Pyruvate => Phosphate + AMP + Phosphoenolpyruvate + 3 H+  (cytosol)
   Genes: mct:MCR_1104

5. Malate Dehydrogenase (Oxaloacetate Decarboxylating) (Nadp+) (rxn27983_c), EC 1.1.1.40
   NADP + L-Malate <=> NADPH + CO2 + Pyruvate  (cytosol)
   Genes: mct:MCR_0455

6. L-Lactate Dehydrogenase (Ferricytochrome) (rxn35452_c), EC 1.1.2.3
   L-Lactate + 2 Cytochrome c3+ <=> Pyruvate + 2 H+ + 2 Cytochrome c2+  (cytosol)
   Genes: mct:MCR_0822

7. Malate Synthase (rxn34244_c), EC 2.3.3.9, 4.1.3.2
   H2O + Acetyl-CoA + Glyoxalate => CoA + H+ + L-Malate  (cytosol)
   Genes: mct:MCR_1621

8. Acetyl-CoA hydrolase (rxn30335_c), EC 3.1.2.1
   H2O + Acetyl-CoA => CoA + Acetate + H+  (cytosol)
   Genes: dat:HRM2_15970

Genes: mct:MCR_1104, mct:MCR_0455, mct:MCR_1434, mct:MCR_0822, mct:MCR_1621, mct:MCR_1202, dat:HRM2_15970, mct:MCR_0314